One subsystem of 306537.10 (emmamglass/PATHGENN), a genome-scale metabolic model of Corynebacterium jeikeium K411: 7 reactions and 9 genes.
The model file names no subsystems; reactions are grouped by the subsystem or pathway that their identifiers have in BiGG, VMH, KEGG or MetaCyc, so a group may be only a fragment of its pathway.
Gene identifiers with a prefix, such as cjk:jk0728, appear to be sequence matches in KEGG and can belong to other species.

- ATP + D-Glucose <=> ADP + H+ + D-glucose-6-phosphate in the cytosol. Hexokinase (EC 2.7.1.1, 2.7.1.2), encoded by cjk:jk0728.
- 6-O-phosphonato-alpha-D-glucopyranose => Inositol 3-phosphate in the cytosol. 1D-myo-inositol-3-phosphate lyase (isomerizing) (EC 5.5.1.4), encoded by cjk:jk2071.
- Inositol 3-phosphate + H2O => Phosphate + L-Inositol in the cytosol. Myo-Inositol-1(Or 4)-Monophosphatase (EC 3.1.3.25), encoded by cjk:jk1085 or cjk:jk0792.
- Glucose-1-phosphate + TTP <=> PPi + dTDPglucose in the cytosol. Dttp:Alpha-D-Glucose-1-Phosphate Thymidylyltransferase (EC 2.7.7.24), encoded by xyl:ET495_09035 or cjk:jk1882.
- dTDPglucose => H2O + dTDP-4-oxo-6-deoxy-D-glucose in the cytosol. Dtdp-Glucose 4,6-Dehydratase (EC 4.2.1.46), encoded by cjk:jk1888.
- dTDP-4-oxo-6-deoxy-D-glucose <=> dTDP-4-oxo-L-rhamnose in the cytosol. dTDP-4-dehydro-6-deoxy-D-glucose 3,5-epimerase (EC 5.1.3.13), encoded by cjk:jk1883.
- dTDP-4-oxo-L-rhamnose + NADPH + H+ <=> dTDP-rhamnose + NADP in the cytosol. Dtdp-4-Dehydrorhamnose Reductase (EC 1.1.1.133), encoded by cfn:CFAL_09025.

Genes: cfn:CFAL_09025, cjk:jk1883, cjk:jk0728, cjk:jk1085, cjk:jk0792, cjk:jk2071, cjk:jk1888, xyl:ET495_09035, cjk:jk1882

Subsystem: Streptomycin biosynthesis